SRR9220645.asm1 (Gibbons-Lab/2021_microbiome_course_data): Starch and sucrose metabolism
Organism: an organism or community that the file does not name
7 reactions and 9 genes.
The model file names no subsystems; reactions are grouped by the subsystem or pathway that their identifiers have in BiGG, VMH, KEGG or MetaCyc, so a group may be only a fragment of its pathway.

- Cellobiose 6 phosphate C12H21O14P + H2O → D-Glucose 6-phosphate + D-Glucose + 2 H+ in the cytosol. 6PHBG_2, encoded by k141_43_56 or k141_43_57.
- H2O + Maltose 6'-phosphate ⇌ D-Glucose 6-phosphate + D-Glucose in the cytosol. Maltose 6  phosphate glucosidase (EC 3.2.1.122), encoded by k141_43_56 or k141_43_57.
- Cellobiose + H2O ⇌ 2 D-Glucose in the cytosol. Beta-glucosidase (EC 3.2.1.21, 3.2.1.74), encoded by k141_39_7 or k141_44_15.
- H2O + Maltose → 2 D-Glucose in the cytosol. Alpha glucosidase (EC 3.2.1.20), encoded by k141_128_11 or k141_155_10.
- Maltose + Phosphate → Beta D Glucose 1 phosphate + D-Glucose in the cytosol. Maltose phosphorylase (EC 2.4.1.8), encoded by k141_98_24.
- Beta D Glucose 1 phosphate → D-Glucose 6-phosphate in the cytosol. PGMT_2, encoded by k141_98_25.
- Maltose + Phosphate → H2O + Maltose 6'-phosphate in the cytosol. MNXR86162, encoded by k141_48_13.